Reactions with no subsystem in Fannyhessea vaginae
Subsystem of 82135.84 (emmamglass/bacterialvaginosis_interactions), a genome-scale metabolic model of Fannyhessea vaginae. It holds 87 reactions and 36 genes.
The model names genes by KEGG entries, such as lagg:B0E33_10030. These are probably homologs, not this organism's own genes.

1. Monocarboxylic acid amide amidohydrolase, EC 3.5.1.4
   Monocarboxylic acid amide + H2O <-> Carboxylic acid + NH3  (cytosol)
   Genes: lagg:B0E33_10030

2. dTDPglucose 4-epimerase, EC 5.1.3.2
   dTDPglucose <-> dTDP-galactose  (cytosol)
   Genes: pcat:Pcatena_13240

3. ATP:N-acetyl-D-glucosamine 1-phosphotransferase, EC 2.7.1.162
   N-Acetyl-beta-D-glucosamine + ATP <-> 2-acetamido-2-deoxy-1-O-phosphonato-alpha-D-glucopyranose + ADP + H+  (cytosol)
   Genes: pacd:EGX94_02510 or mro:MROS_1678

4. Pled, EC 2.7.7.65
   2 GTP <-> cdiGMP + 2 PPi + 2 H+  (cytosol)
   Genes: hoh:Hoch_2371 or rpod:E0E05_07375 or sus:Acid_4616 or boo:E2K80_12345 or mgm:Mmc1_2943 or mrm:A7982_09144 or mbu:Mbur_2108 or mbd:MEBOL_006620 or geh:HYN69_04930

5. O3-Acetyl-L-serine acetate-lyase (adding hydrogen sulfide), EC 2.5.1.47, 2.5.1.49
   H2S2O3 + O-Acetyl-L-serine + trdrd <-> Acetate + H+ + Sulfite + L-Cysteine + trdox  (cytosol)
   Genes: gvh:HMPREF9231_0553

6. Citrate Oxaloacetate-Lyase (Forming Acetate From The Pro-S Carboxymethyl Group Of Citrate), EC 4.1.3.6
   Citrate <-> Acetate + Oxaloacetate  (cytosol)

7. Hydrogen Sulfide Nadp Oxidoreductase
   3 H2O + NADP + H2S <-> NADPH + 5 H+ + Sulfite  (cytosol)

8. Protein biosynthesis
   0.5 L-Alanine + 0.25 L-Arginine + 0.5 L-Asparagine + 0.5 L-Aspartate + 0.05 L-Cysteine + 0.25 L-Glutamine + 0.5 L-Glutamate + 0.5 Glycine + 0.05 L-Histidine + 0.5 L-Isoleucine + 0.5 L-Leucine + 0.5 L-Lysine + 0.25 L-Methionine + 0.5 L-Phenylalanine + 0.25 L-Proline + 0.5 L-Serine + 0.5 L-Threonine + 0.05 L-Tryptophan + 0.25 L-Tyrosine + 0.5 L-Valine + H2O + 20 ATP -> Protein biosynthesis + 20 ADP + 20 Phosphate  (cytosol)

9. Biomass Reaction
   0.4 Protein biosynthesis + 0.15 RNA transcription + 0.05 DNA replication + 0.05 Lipid + 0.2 Cell Wall polymer + 0.2 Cofactor Pool + 20 H2O + 20 ATP -> Biomass + 20 ADP + 20 Phosphate  (cytosol)

10. Atp:L-Selenomethione S-Adenosyltransferase, EC 2.5.1.6
   Selenomethionine + H2O + ATP <-> Se-Adenosylselenomethionine + Phosphate + PPi + H+  (cytosol)
   Genes: apv:Apar_0501

11. CTP:tRNA cytidylyltransferase, EC 2.7.7.72
   tRNA with a 3' cytidine + CTP <-> tRNA with a 3' CC + PPi + H+  (cytosol)
   Genes: dae:Dtox_0608 or olo:ADJ70_10225

12. ATP:tRNA adenylyltransferase, EC 2.7.7.72
   tRNA with a 3' CC + ATP <-> tRNA with a 3' CCA end + PPi + H+  (cytosol)
   Genes: dae:Dtox_0608 or olo:ADJ70_10225

13. ATP:adenylylsulfate 3'-phosphotransferase, EC 2.7.1.25
   Adenylylselenate + ATP <-> 3'-Phosphoadenylylselenate + ADP + H+  (cytosol)
   Genes: ssam:E3D00_04020 or aoz:HUE56_19560 or nio:NITINOP_1277

14. Acetaldehyde oxime hydro-lyase, EC 4.99.1.5
   Aldoxime <-> R-CN + H2O  (cytosol)
   Genes: noh:G5V57_16060

15. precorrin-6Y C5,15-methyltransferase (decarboxylating), EC 2.1.1.132
   Cobalt-precorrin 6B + 2 S-Adenosyl-L-methionine <-> Cobalt-precorrin 8 + CO2 + 2 S-Adenosyl-homocysteine + H+  (cytosol)
   Genes: mae:Maeo_0981

16. N-Acetylmuramoyl-Ala amidohydrolase, EC 3.5.1.28
   N-Acetylmuramoyl-Ala + H2O <-> N-Acetyl-D-muramoate + L-Alanine  (cytosol)
   Genes: roc:HF520_02550 or erz:ER308_10870

17. aminopeptidase (met-ala)
   L-met-L-ala + H2O <-> L-Alanine + L-Methionine  (cytosol)

18. aminopeptidase (ala-gln)
   L-ala-L-gln + H2O <-> L-Alanine + L-Glutamine  (cytosol)

19. aminopeptidase (ala-leu)
   L-ala-L-leu + H2O <-> L-Alanine + L-Leucine  (cytosol)

20. Selenocysteine reductase
   Pyridoxine phosphate + Selenocysteine <-> Pyridoxal phosphate + L-Alanine + H+ + Selenide  (cytosol)

21. aminopeptidase (ala-his)
   L-ala-L-his + H2O <-> L-Histidine + L-Alanine  (cytosol)

22. aminopeptidase (ala-thr)
   L-ala-L-thr + H2O <-> L-Alanine + L-Threonine  (cytosol)

23. Hydrogen selenide:NADP+ oxidoreductase, EC 1.8.1.2
   3 H2O + 3 NADPH + Selenide <-> 3 NADP + 10 H+ + Selenite  (cytosol)

24. Fructokinase, EC 2.7.1.1, 2.7.1.4
   ATP + D-Fructose <-> ADP + H+ + D-fructose-6-phosphate  (cytosol)
   Genes: snt:SPT_1659

25. [enzyme]-S-sulfanylcysteine:tRNA-uridine sulfurtransferase(ATP-hydrolysing), EC 2.8.1.4
   tRNA uridine + C15812 + ATP <-> tRNA containing s2U + C15811 + PPi + AMP  (cytosol)
   Genes: ols:Olsu_1257

26. 2-dehydro-L-idonate:NADP+ 5-oxidoreductase, EC 1.1.1.274
   2-Dehydro-D-galactonate + NADP <-> 2,5-diketo-D-gluconate + NADPH + H+  (cytosol)
   Genes: clac:EG342_11955

27. tRNA-guanine:queuine tRNA-ribosyltransferase, EC 2.4.2.29
   Base Q + tRNA guanine <-> tRNA queuine + Guanine  (cytosol)
   Genes: ols:Olsu_0732 or psf:PSE_3210

28. Os03g0599800 protein, EC 5.4.99.30
   UDP-L-arabinofuranose <-> UDP-L-arabinose  (cytosol)
   Genes: caer:CSV91_01425

29. 2-Propyn-1-al:NAD+ oxidoreductase, EC 1.2.1.3
   2-Propyn-1-al + H2O + NAD <-> Propynoate + NADH + 2 H+  (cytosol)
   Genes: cbac:JI75_06690

30. 3alpha,7alpha-Dihydroxy-5beta-cholestan-26-al:NAD+ oxidoreductase, EC 1.2.1.3
   3alpha,7alpha-Dihydroxy-5beta-cholestan-26-al + H2O + NAD <-> 3alpha,7alpha-Dihydroxy-5beta-cholestanate + NADH + 2 H+  (cytosol)
   Genes: cbac:JI75_06690

31. Udp-N-Acetyl-D-Galactosamine:D-Glucuronyl-N-Acetyl-1,3-Beta-D-Galactosaminylproteoglycan Beta-1,4-N-Acetylgalactosaminyltransferase, EC 2.4.1.175
   D-Glucuronyl-N-acetyl-1,3-beta-D-galactosaminylproteoglycan + UDP-N-acetyl-D-galactosamine <-> N-Acetyl-beta-D-galactosaminyl-1,4-beta-D-glucuronyl-N-acetyl-1,3- beta-D-galactosaminylproteoglycan + UDP  (cytosol)
   Genes: ifl:C1H71_08995 or fbl:Fbal_0446

32. Alpha-D-Glucuronate:N-Acetyl-Beta-D-Galactosaminyl-(1->4)-Beta-D-Glucuronosyl-Proteoglycan 3-Beta-Glucuronosyltransferase, EC 2.4.1.226
   N-Acetyl-beta-D-galactosaminyl-(1->4)-beta-D- glucuronosylproteoglycan + UDPglucuronate <-> beta-D-Glucuronosyl-(1->3)-N-acetyl-beta-D-galactosaminyl-(1->4)- beta-D-glucuronosylproteoglycan + UDP  (cytosol)
   Genes: ifl:C1H71_08995 or fbl:Fbal_0446

33. Biotin synthase
   Dethiobiotin + H2O + ATP + 2 NAD + H2S -> 2 NADH + PPi + AMP + 3 H+ + BIOT  (cytosol)

34. Cofactor Pool
   0.005 Na+ + 0.005 Ca2+ + 0.005 Fe2+ + 0.005 K+ + 0.005 BIOT + 0.005 PAN + 0.005 Pyridoxol + 0.005 Folate + 0.005 Nicotinamide + 0.005 ABEE + 0.005 Riboflavin + 0.005 Thiamin + 0.005 Co2+ + 0.005 Mn2+ + 0.005 Mg + 0.005 Cl- + 0.005 Acetyl-CoA + 0.0005 CoA + 0.0005 FAD + 0.005 NAD + 0.005 NADH + 0.005 NADP + 0.005 NADPH + 0.005 ATP + 0.005 ADP + 0.5 Phosphate + 0.005 PPi + 0.005 GTP + 0.005 GDP -> Cofactor Pool  (cytosol)

35. RXN-10033
   NH3 + H+ + 5-Dehydroquinate -> 4 H2O + ABEE  (cytosol)

36. palmitoyl-UDP-glucosyltransferase (monoglucosyl)
   1,2-Diacyl-sn-glycerol dihexadecanoyl + UDP-glucose <-> Monoglucosyl-1,2 dipalmitoylglycerol + UDP  (cytosol)

37. Lipid composition
   0.005 Phosphatidylglycerophosphate ditetradecanoyl + 0.005 Phosphatidylglycerol dioctadecanoyl + 0.005 Diglucosyl-1,2 dipalmitoylglycerol + 0.005 Phosphatidylglycerophosphate dihexadecanoyl + 0.005 Diglucosyl-1,2 dimyristoylglycerol + 0.005 Monoglucosyl-1,2 dipalmitoylglycerol + 0.005 Monoglucosyl-1,2 dimyristoylglycerol -> Lipid  (cytosol)

38. palmitoyl-UDP-glucosyltransferase (diglucosyl)
   UDP-glucose + Monoglucosyl-1,2 dipalmitoylglycerol <-> UDP + Diglucosyl-1,2 dipalmitoylglycerol  (cytosol)

39. UDP-N-acetylmuramate:L-alanyl-gamma-D-glutamyl-meso-diaminopimelate-D-alanine ligase
   L-alanine-D-glutamate-meso-2,6-diaminoheptanedioate-D-alanine + ATP + UDP-MurNAc <-> UDP-N-acetylmuramoyl-L-alanyl-D-gamma-glutamyl-meso-2,6-diaminopimelate-D-alanine + ADP + Phosphate + H+  (cytosol)

40. UDP-N-acetylmuramoyl-L-alanyl-D-gamma-glutamyl-meso-2,6-diaminopimelate-D-alanine L,D-carboxypeptidase
   UDP-N-acetylmuramoyl-L-alanyl-D-gamma-glutamyl-meso-2,6-diaminopimelate-D-alanine + H2O <-> D-Alanine + UDP-N-acetylmuramoyl-L-alanyl-D-gamma-glutamyl-meso-2-6-diaminopimelate  (cytosol)

41. UDP-N-acetylmuramoyl-L-alanyl-gamma-D-glutamyl-L-lysyl-D-alanyl-D-alanine carboxypeptidase
   H2O + UDPMurAc(oyl-L-Ala-D-gamma-Glu-L-Lys-D-Ala-D-Ala) <-> UDP-N-acetylmuramoyl-L-alanyl-D-glutamyl-L-lysyl-D-alanine + D-Alanine  (cytosol)

42. Udp-N-Acetylmuramoyl-L-Alanyl-Gamma-D-Glutamyl-L-Lysyl-D-Alanyl-D-Alanine Carboxypeptidase, EC 3.4.17.8
   H2O + UDP-N-acetylmuramoyl-L-alanyl-D-glutamyl-L-lysyl-D-alanyl-D-alanine <-> UDP-N-acetylmuramoyl-L-alanyl-D-glutamyl-L-lysyl-D-alanine + D-Alanine  (cytosol)

43. diacylglycerol kinase (n-C16:0), EC 2.7.1.107
   ATP + 1,2-Diacyl-sn-glycerol dihexadecanoyl <-> 1,2-dihexadecanoyl-sn-glycerol 3-phosphate + ADP  (cytosol)

44. CDP-Diacylglycerol pyrophostatase (n-C16:0), EC 3.6.1.26
   CDP-1,2-dihexadecanoylglycerol + H2O <-> CMP + H+ + 1,2-dihexadecanoyl-sn-glycerol 3-phosphate  (cytosol)

45. palmitoyl-1-acylglycerol-3-phosphate O-acyltransferase, EC 2.3.1.51
   Palmitoyl-CoA + 1-hexadecanoyl-sn-glycerol 3-phosphate <-> CoA + 1,2-dihexadecanoyl-sn-glycerol 3-phosphate  (cytosol)

46. Phosphatidylglycerol synthase (n-C16:0), EC 2.7.8.5
   CDP-1,2-dihexadecanoylglycerol + Glycerol-3-phosphate <-> Phosphatidylglycerophosphate dihexadecanoyl + CMP  (cytosol)

47. fatty-acid--CoA ligase (n-C24:0), peroxisomal
   tetracosanoate + ATP + CoA -> Lignoceroyl-CoA + PPi + AMP + H+  (cytosol)

48. fatty acid oxidation (tetradecansoyl-CoA), peroxisomal
   3 H2O + 3 NAD + 3 O2 + 3 CoA + Lignoceroyl-CoA <-> 3 NADH + 3 Acetyl-CoA + 3 H2O2 + 3 H+ + strcoa  (cytosol)

49. b-ketoacyl synthetase (n-C18:1)
   8 Malonyl-CoA + 15 NADPH + Acetyl-CoA + 22 H+ <-> octadecenoate + 7 H2O + 15 NADP + 9 CoA + 8 CO2  (cytosol)

50. fatty-acid--CoA ligase (octadecenoate)
   ATP + CoA + octadecenoate <-> Octadecenoyl-CoA + PPi + AMP  (cytosol)

51. stearoyl-CoA desaturase (n-C18:0CoA -> n-C18:1CoA)
   NADPH + O2 + 2 H+ + strcoa <-> 2 H2O + NADP + Octadecenoyl-CoA  (cytosol)

52. Fatty acid oxidation (double bond on odd num. carbon), peroxisomal
   6 H2O + 6 NAD + 5 O2 + 6 CoA + Tetradecenoyl-CoA <-> 5 H2O2 + 6 NADH + 7 Acetyl-CoA + 7 H+  (cytosol)

53. Pyridoxal 5'-Phosphate Synthase (Glutamine Hydrolyzing), EC 4.3.3.6
   NH3 + ribose-5-phosphate + Glyceraldehyde3-phosphate -> 4 H2O + Phosphate + Pyridoxal phosphate + H+  (cytosol)

54. Peptidoglycan synthesis
   Undecaprenyl-diphospho-N-acetylmuramoyl-(N-acetylglucosamine)-L-alanyl-gamma-D-glutamyl-L-lysyl-D-alanyl-D-alanine + Undecaprenyl-diphospho-N-acetylmuramoyl--N-acetylglucosamine-L-ala-D-glu-meso-2-6-diaminopimeloyl-D-ala-D-ala + 4 ATP + H2O -> generic peptidoglycan (mass) + Bactoprenyl diphosphate + 0.5 D-Alanine + 4 ADP + 4 Phosphate  (cytosol)

55. undecaprenyl-diphosphate synthase
   (E,E,E,E,E,E,E,Z,Z) Decaprenyl diphosphate + Isopentenyldiphosphate <-> PPi + H+ + Bactoprenyl diphosphate  (cytosol)

56. Gram positive cell wall biosynthesis
   0.05 Teichoic acid + 1.5 generic peptidoglycan (mass) -> Cell Wall polymer  (cytosol)

57. CDP-Diacylglycerol pyrophostatase (n-C14:0), EC 3.6.1.26
   CDP-1,2-ditetradecanoylglycerol + H2O <-> CMP + H+ + 1,2-ditetradecanoyl-sn-glycerol 3-phosphate  (cytosol)

58. myristoyl-1-acylglycerol-3-phosphate O-acyltransferase, EC 2.3.1.51
   Myristoyl-CoA + 1-tetradecanoyl-sn-glycerol 3-phosphate + H+ <-> 1,2-ditetradecanoyl-sn-glycerol 3-phosphate + CoA  (cytosol)

59. diacylglycerol kinase (n-C14:0), EC 2.7.1.107
   1,2-Diacyl-sn-glycerol ditetradecanoyl + ATP <-> ADP + 1,2-ditetradecanoyl-sn-glycerol 3-phosphate  (cytosol)

60. DNA replication
   0.5 dCTP + dATP + TTP + 0.5 dGTP + 4 ATP + H2O -> DNA replication + 4 ADP + 4 Phosphate + PPi  (cytosol)

61. RNA transcription
   0.5 CTP + 0.5 UTP + 2 ATP + 0.5 GTP + H2O -> RNA transcription + 2 ADP + 2 Phosphate + PPi  (cytosol)

62. aminopeptidase (pro-gly), EC 3.4.11.2
   L-Prolinylglycine + H2O -> Glycine + 2 H+ + L-Proline  (cytosol)

63. Phospholipase A1 (phosphatidylglycerol, n-C18:0) (periplasm), EC 3.1.1.32
   H2O + Phosphatidylglycerol dioctadecanoyl <-> 2-Acyl-sn-glycero-3-phosphoglycerol octadecanoyl + H+ + ocdca  (cytosol)

64. Lysophospholipase L2 (2-acylglycerophosphoglycerol, n-C18:0), EC 3.1.1.5
   H2O + 2-Acyl-sn-glycero-3-phosphoglycerol octadecanoyl <-> H+ + ocdca + Glycerophosphoglycerol  (cytosol)

65. protoporphyrinogen oxidase anaerobic
   ProtoporphyrinogenIX <-> 6 H+ + Protoporphyrin  (cytosol)

66. Teichoic acid biosynthesis
   N-Acetyl-beta-D-mannosaminyl-1,4-N-acetyl-D- glucosaminyldiphosphoundecaprenol + CDPglycerol -> CMP + Teichoic acid  (cytosol)

67. rxn40643_c, EC 1.14.14.47
   4 O2 + 2 L-Arginine + 4 H+ + 3 Reduced-flavodoxins <-> 2 NO + 4 H2O + 2 Citrulline + 3 Oxidized-flavodoxins  (cytosol)

68. (E)-Octaprenyl-Diphosphate:Isopentenyl-Diphosphate Octaprenyltranstransferase, EC 2.5.1.-, 2.5.1.84, 2.5.1.85
   Isopentenyldiphosphate + Farnesylfarnesylgeraniol -> Solanesyl diphosphate + PPi + H+  (cytosol)

69. OPPSYN-RXN, EC 2.5.1.-
   Isopentenyldiphosphate + Solanesyl diphosphate -> PPi + H+ + (2E,6E,10E,14E,18E,22E,26E,30E,34E)-3,7,11,15,19,23,27,31,35,39-decamethyltetraconta-2,6,10,14,18,22,26,30,34,38-decaen-1-yl diphosphate  (cytosol)

70. undecaprenyl-diphosphate synthase
   (2E,6E,10E,14E,18E,22E,26E,30E,34E)-3,7,11,15,19,23,27,31,35,39-decamethyltetraconta-2,6,10,14,18,22,26,30,34,38-decaen-1-yl diphosphate + Isopentenyldiphosphate -> PPi + H+ + Bactoprenyl diphosphate  (cytosol)

71. Phosphatidylglycerol synthase (n-C14:0), EC 2.7.8.5
   Glycerol-3-phosphate + CDP-1,2-ditetradecanoylglycerol <-> CMP + Phosphatidylglycerophosphate ditetradecanoyl  (cytosol)

72. Sodium Pump, EC 3.6.3.9, 7.2.2.l
   2 K+ [extracellular] + H2O [extracellular] + ATP [cytosol] + 3 Na+ [extracellular] <-> ADP [cytosol] + Phosphate [cytosol] + H+ [cytosol] + 2 K+ [cytosol] + 3 Na+ [cytosol]

73. L-aspartate oxidase
   FAD + L-Aspartate + Glycerone-phosphate -> 2 H2O + Phosphate + H+ + FADH2 + Quinolinate  (cytosol)

74. Myristicoyl-CoA desaturase (n-C14:0CoA -> n-C14:1CoA)
   NADPH + O2 + 2 H+ + Myristoyl-CoA <-> 2 H2O + NADP + Tetradecenoyl-CoA  (cytosol)

75. Ornithine Ketoacid Aminotransferase, EC 2.6.1.13
   Ornithine + p-hydroxyphenylpyruvate <-> L-Tyrosine + L-Glutamate5-semialdehyde  (cytosol)

76. Fructoselysine Kinase
   ATP + fructoselysine <-> ADP + fructoselysine Phosphate  (cytosol)

77. Fructoselysine phosphate deglycase
   fructoselysine Phosphate + H2O <-> L-Lysine + H+ + D-glucose-6-phosphate  (cytosol)

78. acyl carrier protein synthase, mitochondrial
   H2O + CoA -> Adenosine 3-5-bisphosphate + 2 H+ + Phosphopantetheine  (cytosol)

79. 3'(2'),5'-BISPHOSPHATE-NUCLEOTIDASE-RXN, EC 3.1.3.7
   Adenosine 3-5-bisphosphate + H2O -> Phosphate + AMP  (cytosol)
   Genes: kst:KSMBR1_2007 or dat:HRM2_10850 or ols:Olsu_1001

80. Glycerol-3-Phosphate: Acyl-Coa Acyltransferase (16:0), EC 2.3.1.15
   H+ + Glycerol-3-phosphate + Palmitoyl-CoA <-> CoA + 1-hexadecanoyl-sn-glycerol 3-phosphate  (cytosol)

81. Pyrroline-5-Carboxylic Acid Dehydrogenase, EC 1.5.1.12
   2 H2O + 1-Pyrroline-5-carboxylate + NAD(P)+ <-> L-Glutamate + H+ + NADH-P-OR-NOP  (cytosol)

82. myristoyl-glycerol-3-phosphate O-acyltransferase, EC 2.3.1.15
   Glycerol-3-phosphate + Myristoyl-CoA <-> CoA + 1-tetradecanoyl-sn-glycerol 3-phosphate  (cytosol)

83. myristoyl-UDP-glucosyltransferase (monoglucosyl)
   UDP-glucose + 1,2-Diacyl-sn-glycerol ditetradecanoyl <-> UDP + Monoglucosyl-1,2 dimyristoylglycerol  (cytosol)

84. myristoyl-UDP-glucosyltransferase (diglucosyl)
   Monoglucosyl-1,2 dimyristoylglycerol + UDP-glucose <-> Diglucosyl-1,2 dimyristoylglycerol + UDP  (cytosol)

85. Decaprenyl diphosphate synthase
   7 Isopentenyldiphosphate + Farnesyldiphosphate <-> 7 PPi + 7 H+ + (E,E,E,E,E,E,E,Z,Z) Decaprenyl diphosphate  (cytosol)

86. hydrogen:NAD+, ferredoxin oxidoreductase, EC 1.12.1.4
   NAD + 2 Oxidizedferredoxin + 2 H2 <-> NADH + 3 H+ + 2 Reducedferredoxin  (cytosol)

87. E 4 Hydroxy 3 Methylbut 2 En 1 Yl Diphosphate Oxidized Ferredoxin Oxidoreductase Hydrating
   10 H+ + 5 2-C-methyl-D-erythritol2-4-cyclodiphosphate + 2 Reducedferredoxin <-> 5 H2O + 5 1-Hydroxy-2-methyl-2-butenyl 4-diphosphate + 2 Oxidizedferredoxin  (cytosol)